Leuconostoc citreum 1300 LCIT 132 3537 30873 (ModelSEED/AGORA2_models): Valine, leucine, and isoleucine metabolism
Organism: Leuconostoc citreum
4 reactions and 2 genes.
The model file names no subsystems; reactions are grouped by the subsystem or pathway that their identifiers have in BiGG, VMH, KEGG or MetaCyc, so a group may be only a fragment of its pathway.

reaction | equation | compartment | EC | gene rule | PMID
Isoleucine Transaminase | 2-Oxoglutarate + L-isoleucine <-> 3-methyl-2-oxopentanoate + L-glutamate | cytoplasm | 2.6.1.42 | ADC70_RS07720 | -
Leucine Transaminase | 2-Oxoglutarate + L-leucine <-> 4-methyl-2-oxopentanoate + L-glutamate | cytoplasm | 2.6.1.42, 2.6.1.6, 2.6.1.67 | ADC70_RS07720 | -
Valine Transaminase | 2-Oxoglutarate + L-valine <-> 3-methyl-2-oxobutanoate + L-glutamate | cytoplasm | 2.6.1.42, 2.6.1.6 | ADC70_RS07720 | -
Lipoamide synthase | S-Acetyldihydrolipoamide + Thiamine diphosphate -> Hydroxy ethyl Thiamin diphosphate + lipoamide | cytoplasm | 1.2.4.1 | ADC70_RS01625 and unknown gene | -